reductive TCA cycle II in Thalassiosira pseudonana
Subsystem of phaeogem Thalassiosira pseudonana, a genome-scale metabolic model of Thalassiosira pseudonana. It holds 5 reactions and 17 genes.

reaction | equation | compartment | EC | gene rule | PMID
FUMHYDR-RXN: fumarate hydratase | (S)-malate <-> fumarate + H2O | cytosol | - | (THAPSDRAFT_22464) or (THAPSDRAFT_24123) or (THAPSDRAFT_31993) | -
R601-RXN: succinate dehydrogenase flavoprotein subunit | a menaquinol + fumarate <-> a menaquinone + succinate | cytosol | - | (THAPSDRAFT_42475) or (THAPSDRAFT_9849) or (THAPSDRAFT_32945) or (THAPSDRAFT_270145) or (THAPSDRAFT_269017) | -
SUCCCOASYN-RXN: Succinate:CoA ligase (ADP-forming) | CoA + ATP + succinate <-> succinyl-CoA + ADP + phosphate | cytosol | - | (THAPSDRAFT_411) or (THAPSDRAFT_31362) | -
MALATE-DEH-RXN: cytosolic malate dehydrogenase | (S)-malate + NAD+ <-> oxaloacetate + NADH + H+ | cytosol | - | (THAPS_41425) or (THAPS_6835) or (THAPSDRAFT_20726) or (THAPSDRAFT_19541) or (THAPSDRAFT_25953) | -
PYRUFLAVREDUCT-RXN: pyruvate oxidoreductase | pyruvate + CoA + 2 an oxidized ferredoxin [iron-sulfur] cluster <-> acetyl-CoA + CO2 + 2 a reduced ferredoxin [iron-sulfur] cluster + H+ | cytosol | - | THAPSDRAFT_31316 and THAPSDRAFT_260841 | -